One subsystem of EMBL GEMs Bacteroides coprosuis DSM 18011, a genome-scale metabolic model of Bacteroides coprosuis DSM 18011: 61 reactions and 36 genes.
The model file names no subsystems; reactions are grouped by the subsystem or pathway that their identifiers have in BiGG, VMH, KEGG or MetaCyc, so a group may be only a fragment of its pathway.

1. 3  AMP transport inout via proton symport
   3'-AMP [extracellular space] + H+ [extracellular space] <=> H+ [cytosol] + 3'-AMP [cytosol]

2. 3  CMP transport in via proton symport
   3'-cmp [extracellular space] + H+ [extracellular space] <=> H+ [cytosol] + 3'-cmp [cytosol]

3. Guanosine 3  phsophate transport inout via proton symport
   3'-GMP [extracellular space] + H+ [extracellular space] <=> H+ [cytosol] + 3'-GMP [cytosol]

4. 3  UMP transport in via proton symport
   3'-UMP [extracellular space] + H+ [extracellular space] <=> H+ [cytosol] + 3'-UMP [cytosol]

5. 4 aminobenzoate extracellular to cytosol
   4-Aminobenzoate [extracellular space] <=> 4-Aminobenzoate [cytosol]

6. N-Acetyl-D-glucosamine transport via PEP:Pyr PTS
   Phosphoenolpyruvate [cytosol] + N-Acetyl-D-glucosamine [extracellular space] => N-Acetyl-D-glucosamine 6-phosphate [cytosol] + Pyruvate [cytosol]

7. Adenosine transport in via proton symport
   Adenosine [extracellular space] + H+ [extracellular space] => Adenosine [cytosol] + H+ [cytosol]
   Genes: WP_006743410.1

8. Calcium efflux  via ABC system, EC 3.6.3, 3.6.3.8
   ATP [cytosol] + Calcium [cytosol] + H2O [cytosol] => ADP [cytosol] + H+ [cytosol] + Phosphate [cytosol] + Calcium [extracellular space]
   Genes: WP_006743852.1

9. Cadmium transport out via ABC system, EC 3.6.3.46
   ATP [cytosol] + Cadmium [cytosol] + H2O [cytosol] => ADP [cytosol] + H+ [cytosol] + Phosphate [cytosol] + Cadmium [extracellular space]
   Genes: WP_006744158.1

10. Choline sulfate transport in via ABC system
   ATP [cytosol] + H2O [cytosol] + Choline sulfate [extracellular space] => ADP [cytosol] + H+ [cytosol] + Phosphate [cytosol] + Choline sulfate [cytosol]

11. Cobalt (Co+2) transport via diffusion (extracellular to cytoplasm)
   Co2+ [cytosol] <=> Co2+ [extracellular space]
   Genes: WP_006745665.1

12. Copper export via ATPase, EC 3.6.3.4
   ATP [cytosol] + Cu2+ [cytosol] + H2O [cytosol] => ADP [cytosol] + H+ [cytosol] + Phosphate [cytosol] + Cu2+ [extracellular space]
   Genes: WP_006744020.1

13. Cys Gly transport in via symport
   Cys-Gly [extracellular space] + H+ [extracellular space] => Cys-Gly [cytosol] + H+ [cytosol]

14. Cytidine transport in via proton symport
   Cytidine [extracellular space] + H+ [extracellular space] => Cytidine [cytosol] + H+ [cytosol]
   Genes: WP_006743410.1

15. D-alanine transport via proton symport
   D-Alanine [extracellular space] + H+ [extracellular space] <=> D-Alanine [cytosol] + H+ [cytosol]
   Genes: WP_006745094.1

16. D-serine transport via proton symport
   H+ [extracellular space] + D-Serine [extracellular space] <=> H+ [cytosol] + D-Serine [cytosol]
   Genes: WP_006745094.1

17. Ethanesulfonate transport via ABC system
   ATP [cytosol] + H2O [cytosol] + Ethanesulfonate [extracellular space] => ADP [cytosol] + H+ [cytosol] + Phosphate [cytosol] + Ethanesulfonate [cytosol]

18. Iron (II) transport via ABC system
   ATP [cytosol] + H2O [cytosol] + Fe2+ [extracellular space] => ADP [cytosol] + Fe2+ [cytosol] + H+ [cytosol] + Phosphate [cytosol]
   Genes: WP_006745579.1

19. Iron  III  dicitrate transport via ABC system
   ATP [cytosol] + H2O [cytosol] + 2 Citrate [extracellular space] + Fe3+ [extracellular space] => ADP [cytosol] + 2 Citrate [cytosol] + Fe3+ [cytosol] + H+ [cytosol] + Phosphate [cytosol]
   Genes: WP_006744368.1

20. Folate transport via proton simport
   H+ [extracellular space] + Folate [extracellular space] <=> H+ [cytosol] + Folate [cytosol]

21. Formate transport in via proton symport
   Formate [extracellular space] + H+ [extracellular space] => Formate [cytosol] + H+ [cytosol]
   Genes: WP_006744420.1

22. D galactose transport in via proton symport
   D-Galactose [extracellular space] + H+ [extracellular space] => D-Galactose [cytosol] + H+ [cytosol]
   Genes: WP_006745497.1

23. Galactitol transport via PEP:Pyr PTS
   Phosphoenolpyruvate [cytosol] + Galactitol [extracellular space] => Galactitol 1-phosphate [cytosol] + Pyruvate [cytosol]

24. D-gluconate transport via proton symport, reversible
   D-Gluconate [extracellular space] + H+ [extracellular space] <=> D-Gluconate [cytosol] + H+ [cytosol]
   Genes: WP_006745380.1

25. D-glucuronate transport via proton symport, reversible
   D-Glucuronate [extracellular space] + H+ [extracellular space] <=> D-Glucuronate [cytosol] + H+ [cytosol]

26. Glucan transport via ATP transporter
   ATP [cytosol] + H2O [cytosol] + Beta-1,3/1,4-glucan (Barley, n=6, Glc beta1->3,4 Glc) [extracellular space] => ADP [cytosol] + H+ [cytosol] + Phosphate [cytosol] + Beta-1,3/1,4-glucan (Barley, n=6, Glc beta1->3,4 Glc) [cytosol]

27. Glucan transport via ATP transporter
   ATP [cytosol] + H2O [cytosol] + Beta-1,3/1,4-glucan (Barley, n=4, Glc beta1->3,4 Glc) [extracellular space] => ADP [cytosol] + H+ [cytosol] + Phosphate [cytosol] + Beta-1,3/1,4-glucan (Barley, n=4, Glc beta1->3,4 Glc) [cytosol]

28. Glycine betaine transport via ABC system
   ATP [cytosol] + H2O [cytosol] + Glycine betaine [extracellular space] => ADP [cytosol] + Glycine betaine [cytosol] + H+ [cytosol] + Phosphate [cytosol]
   Genes: WP_006743416.1 and WP_006743417.1 and WP_006743418.1

29. Glycine betaine transport via proton symport, reversible
   Glycine betaine [extracellular space] + H+ [extracellular space] <=> Glycine betaine [cytosol] + H+ [cytosol]

30. Glycerol transport via uniport (facilitated diffusion)
   Glycerol [extracellular space] => Glycerol [cytosol]
   Genes: WP_006743941.1

31. Hexadecanoate transport via proton symport
   H+ [periplasm] + Hexadecanoate (n-C16:0) [periplasm] => H+ [cytosol] + Hexadecanoate (n-C16:0) [cytosol]

32. L isoleucine reversible transport via proton symport
   H+ [extracellular space] + L-Isoleucine [extracellular space] <=> H+ [cytosol] + L-Isoleucine [cytosol]
   Genes: WP_006744867.1

33. Inosine transport in via proton symport
   H+ [extracellular space] + Inosine [extracellular space] => H+ [cytosol] + Inosine [cytosol]
   Genes: WP_006743410.1

34. L leucine reversible transport via proton symport
   H+ [extracellular space] + L-Leucine [extracellular space] <=> H+ [cytosol] + L-Leucine [cytosol]
   Genes: WP_006744867.1

35. Laminoribiose transport via ABC-transporter
   ATP [cytosol] + H2O [cytosol] + Laminaribiose [extracellular space] => ADP [cytosol] + H+ [cytosol] + Phosphate [cytosol] + Laminaribiose [cytosol]

36. MALTHPabc
   ATP [cytosol] + H2O [cytosol] + Maltoheptaose [extracellular space] => ADP [cytosol] + H+ [cytosol] + Maltoheptaose [cytosol] + Phosphate [cytosol]

37. Mannotetraose transport via ABC transporter
   ATP [cytosol] + H2O [cytosol] + Mannotetraose [extracellular space] => ADP [cytosol] + H+ [cytosol] + Phosphate [cytosol] + Mannotetraose [cytosol]

38. Magnesium transport in/out via permease (no H+)
   Magnesium [extracellular space] => Magnesium [cytosol]
   Genes: WP_006744080.1 or WP_006745608.1 or WP_006745665.1

39. Manganese transport via ABC system, EC 3.6.3.35
   ATP [cytosol] + H2O [cytosol] + Mn2+ [extracellular space] => ADP [cytosol] + H+ [cytosol] + Mn2+ [cytosol] + Phosphate [cytosol]
   Genes: WP_006743700.1 and WP_006743701.1 and WP_006744049.1

40. Nitrate transport in via proton symport
   H+ [extracellular space] + Nitrate [extracellular space] => H+ [cytosol] + Nitrate [cytosol]

41. O-antigen unit (O5) translocase
   H+ [periplasm] + Undecaprenyl diphosphate galactose-rhamnose-mannose-abequose-acetyl [cytosol] => H+ [cytosol] + Undecaprenyl diphosphate galactose-rhamnose-mannose-abequose-acetyl [periplasm]

42. O-antigen unit (O5) translocase
   Undecaprenyl diphosphate galactose-rhamnose-mannose-abequose-acetyl [periplasm] => Undecaprenyl diphosphate galactose-rhamnose-mannose-abequose-acetyl [extracellular space]

43. Octadecanoate transport via proton symport
   H+ [periplasm] + Octadecanoate (n-C18:0) [periplasm] => H+ [cytosol] + Octadecanoate (n-C18:0) [cytosol]

44. Phosphate transport via ABC system, EC 3.6.3.27
   ATP [cytosol] + H2O [cytosol] + Phosphate [extracellular space] => ADP [cytosol] + H+ [cytosol] + 2 Phosphate [cytosol]
   Genes: WP_006745631.1 or (WP_006745629.1 and WP_006745630.1 and WP_006745631.1 and WP_040310230.1)

45. Phosphate transport in/out via three Na+ symporter
   3 Sodium [extracellular space] + Phosphate [extracellular space] => 3 Sodium [cytosol] + Phosphate [cytosol]
   Genes: WP_006743848.1

46. L-proline transport via ABC system
   ATP [cytosol] + H2O [cytosol] + L-Proline [extracellular space] => ADP [cytosol] + H+ [cytosol] + Phosphate [cytosol] + L-Proline [cytosol]
   Genes: WP_006743416.1 and WP_006743417.1 and WP_006743418.1

47. Ferredoxin:NAD oxidoreductase ( 2 protons traslocation)
   3 H+ [cytosol] + NAD+ [cytosol] + Ferredoxin (reduced form 4:2) [cytosol] => NADH [cytosol] + 2 H+ [extracellular space] + Ferredoxin (oxidized form 4:2) [cytosol]
   Genes: WP_006745399.1 and WP_006745400.1 and WP_006745401.1 and WP_006745402.1 and WP_006745403.1 and WP_006745404.1

48. Sulfate transport in via proton symport
   H+ [extracellular space] + Sulfate [extracellular space] => H+ [cytosol] + Sulfate [cytosol]
   Genes: WP_006743865.1

49. Sulfur diffusion
   Sulfur [extracellular space] <=> Sulfur [cytosol]
   Genes: none (spontaneous)

50. Thymidine transport in via proton symport
   H+ [extracellular space] + Thymidine [extracellular space] => H+ [cytosol] + Thymidine [cytosol]
   Genes: WP_006743410.1

51. Trehalose transport via PEP:Pyr PTS, EC 2.7.1.69
   Phosphoenolpyruvate [cytosol] + Trehalose [extracellular space] => Pyruvate [cytosol] + Alpha,alpha'-Trehalose 6-phosphate [cytosol]

52. L tryptophan reversible transport via proton symport
   H+ [extracellular space] + L-Tryptophan [extracellular space] <=> H+ [cytosol] + L-Tryptophan [cytosol]
   Genes: WP_006745524.1

53. Tetradecanoate transport via proton symport
   H+ [extracellular space] + Tetradecanoate (n-C14:0) [extracellular space] => H+ [cytosol] + Tetradecanoate (n-C14:0) [cytosol]

54. Tetradecanoate transport via proton symport
   H+ [periplasm] + Tetradecanoate (n-C14:0) [periplasm] => H+ [cytosol] + Tetradecanoate (n-C14:0) [cytosol]

55. Uracil transport in via proton symport
   H+ [extracellular space] + Uracil [extracellular space] => H+ [cytosol] + Uracil [cytosol]
   Genes: WP_006745084.1

56. L valine reversible transport via proton symport
   H+ [extracellular space] + L-Valine [extracellular space] <=> H+ [cytosol] + L-Valine [cytosol]
   Genes: WP_006744867.1

57. Xanthine transport in via proton symport
   H+ [extracellular space] + Xanthine [extracellular space] => H+ [cytosol] + Xanthine [cytosol]
   Genes: WP_006745008.1

58. Xylotriose ABC transport
   ATP [cytosol] + H2O [cytosol] + Xylotriose [extracellular space] => ADP [cytosol] + H+ [cytosol] + Phosphate [cytosol] + Xylotriose [cytosol]

59. Oligo-xylan ABC transport
   ATP [cytosol] + H2O [cytosol] + Xylan (4 backbone units, 1 glcur side chain) [extracellular space] => ADP [cytosol] + H+ [cytosol] + Phosphate [cytosol] + Xylan (4 backbone units, 1 glcur side chain) [cytosol]

60. Xylobiose ABC transport
   ATP [cytosol] + H2O [cytosol] + Xylobiose [extracellular space] => ADP [cytosol] + H+ [cytosol] + Phosphate [cytosol] + Xylobiose [cytosol]

61. Zinc transport via ABC system, EC 3.6.3.5
   ATP [cytosol] + H2O [cytosol] + Zinc [extracellular space] => ADP [cytosol] + H+ [cytosol] + Phosphate [cytosol] + Zinc [cytosol]
   Genes: WP_006743700.1 and WP_006743701.1 and WP_006744049.1

Genes: WP_006743410.1, WP_006743852.1, WP_006744158.1, WP_006745665.1, WP_006744020.1, WP_006745094.1, WP_006745579.1, WP_006744368.1, WP_006744420.1, WP_006745497.1, WP_006745380.1, WP_006743416.1, WP_006743417.1, WP_006743418.1, WP_006743941.1, WP_006744867.1, WP_006744080.1, WP_006745608.1, WP_006743700.1, WP_006743701.1, WP_006744049.1, WP_006745631.1, WP_006745629.1, WP_006745630.1, WP_040310230.1, WP_006743848.1, WP_006745399.1, WP_006745400.1, WP_006745401.1, WP_006745402.1, WP_006745403.1, WP_006745404.1, WP_006743865.1, WP_006745524.1, WP_006745084.1, WP_006745008.1

Subsystem: Transport